pyrimidine deoxyribonucleotides de novo biosynthesis III in an organism or community that the file does not name
Subsystem of GCA_036503815.1 (dienerlab/2026_strain_course), a genome-scale metabolic model of an organism or community that the file does not name. It holds 51 reactions and 21 genes.

1. ATP phosphohydrolase (protein-secreting), EC 7.6.2.2
   H2O + ATP => Phosphate + H+ + ADP  (cytosol)
   Genes: AP027764_1_4522 or AP027764_1_2457 or AP027764_1_2524 or AP027764_1_2703 or AP027764_1_2971 or AP027764_1_313 or AP027764_1_3453 or AP027764_1_4230
   KEGG R00086; MetaNetX MNXR96131

2. NAD+ phosphohydrolase, EC 3.6.1.22
   H2O + NAD => 2 H+ + AMP + Nicotinamide ribonucleotide  (cytosol)
   Genes: AP027764_1_1542 or AP027764_1_4265 or AP027764_1_520 or AP027764_1_83
   KEGG R00103; MetaNetX MNXR101861

3. ATP:2'-deoxy-5-hydroxymethylcytidine-5'-diphosphate phosphotransferase, EC 2.7.4.6
   ATP + 2'-Deoxy-5-hydroxymethylcytidine-5'-diphosphate <=> ADP + 2'-Deoxy-5-hydroxymethylcytidine-5'-triphosphate  (cytosol)
   Genes: AP027764_1_1292 or AP027764_1_3336
   KEGG R00139; MetaNetX MNXR106405

4. ATP:5-hydroxymethyldeoxycytidylate phosphotransferase, EC 2.7.4.13, 2.7.4.12
   ADP + 2'-Deoxy-5-hydroxymethylcytidine-5'-diphosphate <=> H+ + ATP + 5-Hydroxymethyldeoxycytidylate  (cytosol)
   Genes: AP027764_1_2729 or AP027764_1_75
   KEGG R00140; MetaNetX MNXR106406

5. ATP:UDP phosphotransferase, EC 2.7.4.6
   ATP + UDP <=> ADP + UTP  (cytosol)
   Genes: AP027764_1_1292 or AP027764_1_3336
   KEGG R00156; MetaNetX MNXR101935

6. UTP phosphohydrolase, EC 3.6.1.15
   H2O + UTP => Phosphate + H+ + UDP  (cytosol)
   KEGG R00159; MetaNetX MNXR101933

7. Uridine triphosphate pyrophosphohydrolase, EC 3.6.1.23, 3.6.1.9
   H2O + UTP => PPi + 2 H+ + UMP  (cytosol)
   Genes: AP027764_1_1542 or AP027764_1_520 or AP027764_1_83
   KEGG R00662; MetaNetX MNXR102055

8. FAD nucleotidohydrolase, EC 3.6.1.23, 3.6.1.9
   H2O + FAD => 2 H+ + AMP + FMN  (cytosol)
   Genes: AP027764_1_1542 or AP027764_1_520 or AP027764_1_83
   KEGG R00160; MetaNetX MNXR99209

9. UDP-glucose glucophosphohydrolase, EC 3.6.1.23, 3.6.1.9
   H2O + UDP-glucose => 2 H+ + UMP + Glucose-1-phosphate  (cytosol)
   Genes: AP027764_1_1542 or AP027764_1_520 or AP027764_1_83
   MetaNetX MNXR105070

10. ATP:GDP phosphotransferase, EC 2.7.4.6
   ATP + GDP <=> ADP + GTP  (cytosol)
   Genes: AP027764_1_1292 or AP027764_1_3336
   KEGG R00330; MetaNetX MNXR96119

11. GTP phosphohydrolase (vesicle-releasing), EC 3.6.1.15
   H2O + GTP => Phosphate + H+ + GDP  (cytosol)
   KEGG R00335; MetaNetX MNXR102043

12. GTP diphosphohydrolase (diphosphate-forming), EC 3.6.1.23, 3.6.1.9
   H2O + GTP => PPi + 2 H+ + GMP  (cytosol)
   Genes: AP027764_1_1542 or AP027764_1_520 or AP027764_1_83
   KEGG R00426; MetaNetX MNXR102052

13. 3'-phosphoadenylyl-sulfate sulfohydrolase, EC 3.6.1.23, 3.6.1.9
   H2O + 3-phosphoadenylylsulfate => 2 H+ + Adenosine 3-5-bisphosphate + Sulfate  (cytosol)
   Genes: AP027764_1_1542 or AP027764_1_520 or AP027764_1_83
   KEGG R00507; MetaNetX MNXR102378

14. Thiamin diphosphate phosphohydrolase, EC 3.6.1.15
   H2O + TPP => Phosphate + 2 H+ + Thiamine phosphate  (cytosol)
   KEGG R00615; MetaNetX MNXR104756

15. ATP:dTMP phosphotransferase, EC 2.7.4.13, 2.7.4.12
   H+ + ATP + dTMP <=> ADP + dTDP  (cytosol)
   Genes: AP027764_1_2729 or AP027764_1_75
   KEGG R02094; MetaNetX MNXR97804

16. ATP:dTDP phosphotransferase, EC 2.7.4.6
   ATP + dTDP <=> ADP + TTP  (cytosol)
   Genes: AP027764_1_1292 or AP027764_1_3336
   KEGG R02093; MetaNetX MNXR101937

17. NUCLEOSIDE-TRIPHOSPHATASE-RXN, EC 3.6.1.15
   H2O + TTP => Phosphate + H+ + dTDP  (cytosol)

18. XTP pyrophosphohydrolase, EC 3.6.1.23, 3.6.1.9
   H2O + XTP => PPi + 2 H+ + XMP  (cytosol)
   Genes: AP027764_1_1542 or AP027764_1_520 or AP027764_1_83
   KEGG R02720; MetaNetX MNXR102051

19. Deamino-NAD+ nucleotidohydrolase, EC 3.6.1.22
   H2O + Deamido-NAD => 2 H+ + AMP + Nicotinate ribonucleotide  (cytosol)
   Genes: AP027764_1_1542 or AP027764_1_4265 or AP027764_1_520 or AP027764_1_83
   KEGG R03004; MetaNetX MNXR97624

20. Dephospho-CoA nucleotidohydrolase, EC 3.6.1.23, 3.6.1.9
   H2O + Dephospho-CoA => 2 H+ + AMP + Phosphopantetheine  (cytosol)
   Genes: AP027764_1_1542 or AP027764_1_520 or AP027764_1_83
   KEGG R03036; MetaNetX MNXR97763

21. Dinucleotide nucleotidohydrolase, EC 3.6.1.23, 3.6.1.9
   H2O + Dinucleotide => 2 Mononucleotide  (cytosol)
   Genes: AP027764_1_1542 or AP027764_1_520 or AP027764_1_83
   KEGG R00056; MetaNetX MNXR106363

22. ATP:deoxynucleoside-phosphate phosphotransferase, EC 2.7.4.25, 2.7.4.14, 2.7.4.13
   ATP + Deoxynucleoside phosphate <=> ADP + Deoxynucleoside diphosphate  (cytosol)
   Genes: AP027764_1_2729 or AP027764_1_2916 or AP027764_1_75

23. nucleoside-triphosphatase (XTP), EC 3.6.1.15
   H2O + XTP => Phosphate + H+ + XDP  (cytosol)
   MetaNetX MNXR102041

24. inosine triphosphate pyrophosphatase, EC 3.6.1.23, 3.6.1.9
   H2O + 6-Thioinosine-5'-triphosphate => PPi + H+ + 6-Thioinosine 5'-monophosphate  (cytosol)
   Genes: AP027764_1_1542 or AP027764_1_520 or AP027764_1_83
   KEGG R08243; MetaNetX MNXR111800

25. ATP:nucleoside-diphosphate phosphotransferase, EC 2.7.4.6
   ATP + NDP <=> ADP + NTP  (cytosol)
   Genes: AP027764_1_1292 or AP027764_1_3336
   KEGG R00331; MetaNetX MNXR106478

26. NTP phosphohydrolase, EC 3.6.1.15
   H2O + NTP => Phosphate + H+ + NDP  (cytosol)
   KEGG R02319; MetaNetX MNXR107440

27. CTP phosphohydrolase, EC 3.6.1.15
   H2O + CTP => Phosphate + H+ + CDP  (cytosol)
   KEGG R00569; MetaNetX MNXR102045

28. ATP:CDP phosphotransferase, EC 2.7.4.6
   ATP + CDP <=> ADP + CTP  (cytosol)
   Genes: AP027764_1_1292 or AP027764_1_3336
   KEGG R00570; MetaNetX MNXR101936

29. 2'-Deoxycytidine diphosphate:oxidized-thioredoxin 2'-oxidoreductase, EC 1.17.4.1
   CDP + trdrd => H2O + dCDP + trdox  (cytosol)
   Genes: (AP027764_1_1115 or AP027764_1_1561) and (AP027764_1_1116 or AP027764_1_1562)
   KEGG R02024; MetaNetX MNXR104064

30. ATP:dCDP phosphotransferase, EC 2.7.4.6
   ATP + dCDP <=> ADP + dCTP  (cytosol)
   Genes: AP027764_1_1292 or AP027764_1_3336
   KEGG R02326; MetaNetX MNXR101939

31. nucleoside triphosphate phosphohydrolase, EC 3.6.1.15
   H2O + dCTP => Phosphate + H+ + dCDP  (cytosol)
   MetaNetX MNXR102046

32. 2'-Deoxyribonucleoside diphosphate:oxidized-thioredoxin 2'-oxidoreductase, EC 1.17.4.1
   H2O + trdox + 2'-Deoxyribonucleoside diphosphate <=> trdrd + Ribonucleoside diphosphate  (cytosol)
   Genes: (AP027764_1_1115 or AP027764_1_1561) and (AP027764_1_1116 or AP027764_1_1562)
   KEGG R04294; MetaNetX MNXR108790

33. 2'-Deoxyadenosine 5'-diphosphate:oxidized-thioredoxin 2'-oxidoreductase, EC 1.17.4.1
   ADP + trdrd => H2O + dADP + trdox  (cytosol)
   Genes: (AP027764_1_1115 or AP027764_1_1561) and (AP027764_1_1116 or AP027764_1_1562)
   KEGG R02017; MetaNetX MNXR104060

34. ATP:dADP phosphotransferase, EC 2.7.4.6
   ATP + dADP <=> ADP + dATP  (cytosol)
   Genes: AP027764_1_1292 or AP027764_1_3336
   KEGG R01137; MetaNetX MNXR101940

35. nucleoside triphosphate phosphohydrolase, EC 3.6.1.15
   H2O + dATP => Phosphate + H+ + dADP  (cytosol)
   MetaNetX MNXR102042

36. 2'-Deoxyguanosine 5'-diphosphate:oxidized-thioredoxin 2'-oxidoreductase, EC 1.17.4.1
   GDP + trdrd => H2O + dGDP + trdox  (cytosol)
   Genes: (AP027764_1_1115 or AP027764_1_1561) and (AP027764_1_1116 or AP027764_1_1562)
   KEGG R02019; MetaNetX MNXR104062

37. ATP:dGDP phosphotransferase, EC 2.7.4.6
   ATP + dGDP <=> ADP + dGTP  (cytosol)
   Genes: AP027764_1_1292 or AP027764_1_3336
   KEGG R01857; MetaNetX MNXR96118

38. 2'-Deoxyguanosine 5'-triphosphate diphosphohydrolase, EC 3.6.1.23, 3.6.1.9
   H2O + dGTP => PPi + 2 H+ + dGMP  (cytosol)
   Genes: AP027764_1_1542 or AP027764_1_520 or AP027764_1_83
   KEGG R01855; MetaNetX MNXR102049

39. ATP:(d)GMP phosphotransferase, EC 2.7.4.8
   H+ + ATP + dGMP <=> ADP + dGDP  (cytosol)
   Genes: AP027764_1_2729 or AP027764_1_75
   KEGG R02090; MetaNetX MNXR97320

40. nucleoside triphosphate phosphohydrolase, EC 3.6.1.15
   H2O + dGTP => Phosphate + H+ + dGDP  (cytosol)
   MetaNetX MNXR102044

41. 2'-Deoxyuridine 5'-diphosphate:oxidized-thioredoxin 2'-oxidoreductase, EC 1.17.4.1
   UDP + trdrd => H2O + dUDP + trdox  (cytosol)
   Genes: (AP027764_1_1115 or AP027764_1_1561) and (AP027764_1_1116 or AP027764_1_1562)
   KEGG R02018; MetaNetX MNXR104066

42. ATP:dUMP phosphotransferase, EC 2.7.4.12, 2.7.4.13, 2.7.4.9
   H+ + ATP + dUMP <=> ADP + dUDP  (cytosol)
   Genes: AP027764_1_2729
   KEGG R02098; MetaNetX MNXR105160

43. ATP:dUDP phosphotransferase, EC 2.7.4.6
   ATP + dUDP <=> ADP + dUTP  (cytosol)
   Genes: AP027764_1_1292 or AP027764_1_3336
   KEGG R02331; MetaNetX MNXR101938

44. dUTP nucleotidohydrolase, EC 3.6.1.23, 3.6.1.9
   H2O + dUTP => PPi + 2 H+ + dUMP  (cytosol)
   Genes: AP027764_1_1542 or AP027764_1_520 or AP027764_1_83
   KEGG R02100; MetaNetX MNXR97822

45. dUTP nucleotidohydrolase, EC 3.6.1.15
   H2O + dUTP => Phosphate + H+ + dUDP  (cytosol)
   KEGG R02330; MetaNetX MNXR102047

46. ITP phosphohydrolase, EC 3.6.1.15
   H2O + ITP => Phosphate + H+ + IDP  (cytosol)
   KEGG R00719; MetaNetX MNXR100892

47. ATP:IDP phosphotransferase, EC 2.7.4.6
   ATP + IDP <=> ADP + ITP  (cytosol)
   Genes: AP027764_1_1292 or AP027764_1_3336
   KEGG R00722; MetaNetX MNXR101941

48. Inosine 5'-triphosphate pyrophosphohydrolase, EC 3.6.1.23, 3.6.1.9
   H2O + ITP => PPi + 2 H+ + IMP  (cytosol)
   Genes: AP027764_1_1542 or AP027764_1_520 or AP027764_1_83
   KEGG R00720; MetaNetX MNXR102056

49. ATP:dIDP phosphotransferase, EC 2.7.4.6
   ATP + dIDP <=> ADP + dITP  (cytosol)
   Genes: AP027764_1_1292 or AP027764_1_3336
   KEGG R03530; MetaNetX MNXR101934

50. 2'-Deoxyinosine-5'-triphosphate pyrophosphohydrolase, EC 3.6.1.23, 3.6.1.9
   H2O + dITP => PPi + 2 H+ + dIMP  (cytosol)
   Genes: AP027764_1_1542 or AP027764_1_520 or AP027764_1_83
   KEGG R03531; MetaNetX MNXR102050

51. nucleoside-triphosphatase (dITP), EC 3.6.1.15
   H2O + dITP => Phosphate + H+ + dIDP  (cytosol)